A KEGG organism pathway
Organism: Cardinium endosymbiont of Sogatella furcifera (Prokaryotes > Bacteria > Bacteroidota > Cardinium)
The steps and any description are KEGG's general ones. This genome's genes are matched to them by orthology.

[Genes]
- CE557_381: Endonuclease III [K10773; EC 3.2.2.-, 4.2.99.18]
- CE557_268: uracil-DNA glycosylase [K03648; EC 3.2.2.27]
- CE557_557: A/G-specific adenine glycosylase [K03575; EC 3.2.2.31]
- CE557_083: DNA-3-methyladenine glycosylase [K03652; EC 3.2.2.21]
- CE557_011: apurinic endonuclease (APN1) [K01151; EC 3.1.21.2]
- CE557_565: DNA polymerase I [K02335; EC 2.7.7.7]
- CE557_302: single-stranded-DNA-specific exonuclease RecJ [K07462; EC 3.1.-.-]
- CE557_759: NAD-dependent [K01972; EC 6.5.1.2]

The pathway described above: Base excision repair - Cardinium endosymbiont of Sogatella furcifera
KEGG pathway cec03410
Class: Genetic Information Processing > Replication and repair
